One subsystem of Penicillium chrysogenum genome-scale model (SysBioChalmers/RAVEN), a genome-scale metabolic model of Penicillium chrysogenum: 29 reactions.

1. succinate:ubiquinone oxidoreductase, EC 1.3.5.1
   fumarate + ubiquinol <=> succinate + ubiquinone  (mitochondria)

2. succinate:CoA ligase (GDP-forming), EC 6.2.1.4
   GDP + phosphate + succinyl-CoA <=> coenzyme A + GTP + succinate  (mitochondria)

3. succinate:CoA ligase (ADP-forming), EC 6.2.1.5
   ADP + phosphate + succinyl-CoA <=> ATP + coenzyme A + succinate  (mitochondria)

4. citrate hydro-lyase (cis-aconitate-forming), EC 4.2.1.3
   cis-aconitate + H2O <=> citrate  (mitochondria)

5. acetyl-CoA:oxaloacetate C-acetyltransferase (thioester-hydrolysing), EC 2.3.3.1
   acetyl-CoA + H2O + oxaloacetate <=> citrate + coenzyme A  (mitochondria)

6. isocitrate hydro-lyase (cis-aconitate-forming), EC 4.2.1.3
   cis-aconitate + H2O <=> isocitrate  (mitochondria)

7. isocitrate:NAD+ oxidoreductase (decarboxylating), EC 1.1.1.41
   isocitrate + NAD(+) => 2-oxoglutarate + CO2 + NADH  (mitochondria)

8. 2-oxoglutarate:[dihydrolipoyllysine-residue succinyltransferase]-lipoyllysine 2-oxidoreductase (decarboxylating, acceptor-succinylating), EC 1.2.4.2
   2-oxoglutarate + lipoamide-[enzyme] => CO2 + S-succinyldihydrolipoamide-[enzyme]  (mitochondria)

9. succinyl-CoA:enzyme N6-(dihydrolipoyl)lysine S-succinyltransferase, EC 2.3.1.61
   coenzyme A + S-succinyldihydrolipoamide-[enzyme] => dihydrolipoamide-[enzyme] + succinyl-CoA  (mitochondria)

10. succinyl-CoA:acetoacetate CoA-transferase, EC 2.8.3.5
   acetoacetate + succinyl-CoA => acetoacetyl-CoA + succinate  (mitochondria)

11. isocitrate:NADP+ oxidoreductase (decarboxylating), EC 1.1.1.42
   isocitrate + NADP(+) => 2-oxoglutarate + CO2 + NADPH  (mitochondria)

12. succinate:(acceptor) oxidoreductase, EC 1.3.99.1
   FADH2 + fumarate => FAD + succinate  (mitochondria)

13. (S)-malate hydro-lyase (fumarate-forming), EC 4.2.1.2
   fumarate + H2O <=> (S)-malate  (mitochondria)

14. (S)-malate:NAD+ oxidoreductase, EC 1.1.1.37
   (S)-malate + NAD(+) <=> NADH + oxaloacetate  (mitochondria)

15. citrate oxaloacetate-lyase (forming acetate from the pro-S carboxymethyl group of citrate), EC 4.1.3.6
   citrate => acetate + oxaloacetate  (cytosol)

16. (S)-malate:NAD+ oxidoreductase, EC 1.1.1.37
   (S)-malate + NAD(+) <=> NADH + oxaloacetate  (cytosol)

17. oxaloacetate acetylhydrolase, EC 3.7.1.1
   H2O + oxaloacetate => acetate + oxalate  (cytosol)

18. oxalate carboxy-lyase, EC 4.1.1.2
   oxalate => CO2 + formate  (cytosol)

19. acetyl-CoA:oxaloacetate C-acetyltransferase [(pro-S)-carboxymethyl-forming, ADP-phosphorylating], EC 2.3.3.8
   ATP + citrate + coenzyme A => acetyl-CoA + ADP + oxaloacetate + phosphate  (cytosol)

20. isocitrate glyoxylate-lyase (succinate-forming), EC 4.1.3.1
   isocitrate => glyoxylate + succinate  (peroxisome)

21. acetyl-CoA:glyoxylate C-acetyltransferase (thioester-hydrolysing, carboxymethyl-forming), EC 2.3.3.9
   acetyl-CoA + glyoxylate + H2O => (S)-malate + coenzyme A  (peroxisome)

22. glycolate:NAD+ oxidoreductase, EC 1.1.1.26, 1.1.1.29
   glycolate + NAD(+) => glyoxylate + NADH  (peroxisome)

23. glycolate:oxygen 2-oxidoreductase, EC 1.1.3.15
   glycolate + O2 => glyoxylate + H2O2  (peroxisome)

24. tartrate dehydrogenase, EC 1.1.1.93
   2-hydroxy-3-oxosuccinic acid + NADH <=> NAD(+) + tartrate  (cytosol)

25. D-glycerate:NADP+ 2-oxidoreductase, EC 1.1.1.81
   3-hydroxypyruvate + NADPH <=> D-glycerate + NADP(+)  (cytosol)

26. isocitrate:NADP+ oxidoreductase (decarboxylating), EC 1.1.1.42
   isocitrate + NADP(+) => 2-oxoglutarate + CO2 + NADPH  (cytosol)

27. formate:NAD+ oxidoreductase, EC 1.2.1.2
   formate + NAD(+) => CO2 + NADH  (mitochondria)

28. pyruvate:carbon-dioxide ligase (ADP-forming), EC 6.4.1.1
   ATP + CO2 + H2O + pyruvate => ADP + oxaloacetate + phosphate  (mitochondria)

29. succinate:(acceptor) oxidoreductase, EC 1.3.99.1
   fumarate [cytosol] + FADH2 [mitochondria] => succinate [cytosol] + FAD [mitochondria]

Subsystem: Tricarboxylic acid cycle and glyoxylate/dicarboxylate metabolism